Path2Models BMID000000141646: D-Alanine metabolism
Organism: Petrotoga mobilis (strain DSM 10674 / SJ95)
2 reactions and 6 genes.
The model assigns no subsystems; reactions are grouped by the KEGG pathway of their KEGG reaction, so a group may be only a fragment of its pathway. Arrows are two-way because the pipeline did not curate directions.

1. D-alanine:D-alanine ligase (ADP-forming), EC 6.3.2.4
   H(+) + D-alanyl-D-alanine + ADP + phosphate <-> 2 D-alanine zwitterion + ATP  (intracellular)
   Genes: Pmob_1643 or MetaCyc_GH51_1685_MONOMER
   KEGG R01150

2. alanine racemase, EC 5.1.1.1
   D-alanine zwitterion <-> L-alanine zwitterion  (intracellular)
   Genes: Pmob_1646 or MetaCyc_GH51_861_MONOMER or MetaCyc_GH51_1641_MONOMER or MetaCyc_GH51_1688_MONOMER
   KEGG R00401